Transport in an organism or community that the file does not name (part 33 of 101)
Subsystem of modelKMX_HSA (edkerk/pcSecYeastSpecies), a genome-scale metabolic model of an organism or community that the file does not name. It holds 21474 reactions and 269 genes.
The model file names no subsystems; reactions are grouped by the subsystem or pathway that their identifiers have in BiGG, VMH, KEGG or MetaCyc, so a group may be only a fragment of its pathway.

- KLMA_80204_COP_coated [endoplasmic reticulum] → KLMA 80204 COP coated [cytoplasm]. KLMA_80204_COPII_common_ERGLA_Sec12p_Sar1p_Sec23p_Sec24p_Erv29p COPII formation, no gene assigned.
- H2O [cytoplasm] + GTP [cytoplasm] + KLMA 80204 COP coated [cytoplasm] → H+ [cytoplasm] + phosphate [cytoplasm] + GDP [cytoplasm] + KLMA_80204[Golgi] [Golgi]. KLMA_80204_COPII_common_ERGLA_Ypt1p_Uso1p_bug1p_Bet3p_Bet5p_Trs20p_Trs23p_Trs31p_Trs33p COPII fusion, no gene assigned.
- 14 H2O[endoplasmic reticulum] + 14 ATP [endoplasmic reticulum] + KLMA_80208 [endoplasmic reticulum] → 14 H+[endoplasmic reticulum] + 14 phosphate [endoplasmic reticulum] + 14 ADP [endoplasmic reticulum] + KLMA_80208_misf [endoplasmic reticulum]. KLMA 80208 ERAD misfold sec Kar2p complex, no gene assigned.
- 140 H2O[endoplasmic reticulum] + 140 ATP [endoplasmic reticulum] + KLMA_80208_misf2 [endoplasmic reticulum] → 140 H+[endoplasmic reticulum] + 140 phosphate [endoplasmic reticulum] + 140 ADP [endoplasmic reticulum] + KLMA_80208_misfolding_acc [endoplasmic reticulum]. KLMA 80208 cycle accumulation sec acc kar2p complex, no gene assigned.
- H2O[endoplasmic reticulum] + GTP [endoplasmic reticulum] + KLMA_80208 [endoplasmic reticulum] → H+[endoplasmic reticulum] + GDP [endoplasmic reticulum] + phosphate [endoplasmic reticulum] + KLMA_80208_COP_coated [endoplasmic reticulum]. KLMA_80208_s_COPII_normal_ERGL1A_sec_Sec12p_Sar1p_Sec23p_Sec24p_Erv29p_Bet1p_Bos1p_complex Pre budding complex forming for soluble proteins, no gene assigned.
- KLMA_80208_COP_coated [endoplasmic reticulum] → KLMA 80208 COP coated [cytoplasm]. KLMA_80208_COPII_common_ERGLA_Sec12p_Sar1p_Sec23p_Sec24p_Erv29p COPII formation, no gene assigned.
- H2O [cytoplasm] + GTP [cytoplasm] + KLMA 80208 COP coated [cytoplasm] → H+ [cytoplasm] + phosphate [cytoplasm] + GDP [cytoplasm] + KLMA_80208[Golgi] [Golgi]. KLMA_80208_COPII_common_ERGLA_Ypt1p_Uso1p_bug1p_Bet3p_Bet5p_Trs20p_Trs23p_Trs31p_Trs33p COPII fusion, no gene assigned.
- 14 H2O[endoplasmic reticulum] + 14 ATP [endoplasmic reticulum] + KLMA_80225_OG_M1 [endoplasmic reticulum] → 14 H+[endoplasmic reticulum] + 14 phosphate [endoplasmic reticulum] + 14 ADP [endoplasmic reticulum] + KLMA_80225_OG_M1_misf [endoplasmic reticulum]. KLMA 80225 OG M1 ERAD misfold sec Kar2p complex, no gene assigned.
- 140 H2O[endoplasmic reticulum] + 140 ATP [endoplasmic reticulum] + KLMA_80225_OG_M1_misf2 [endoplasmic reticulum] → 140 H+[endoplasmic reticulum] + 140 phosphate [endoplasmic reticulum] + 140 ADP [endoplasmic reticulum] + KLMA_80225_OG_M1_misfolding_acc [endoplasmic reticulum]. KLMA 80225 OG M1 cycle accumulation sec acc kar2p complex, no gene assigned.
- H2O[endoplasmic reticulum] + GTP [endoplasmic reticulum] + KLMA_80225_OG_M1 [endoplasmic reticulum] → H+[endoplasmic reticulum] + GDP [endoplasmic reticulum] + phosphate [endoplasmic reticulum] + KLMA_80225_OG_M1_COP_coated [endoplasmic reticulum]. KLMA_80225_OG_M1_s_COPII_normal_ERGL1A_sec_Sec12p_Sar1p_Sec23p_Sec24p_Erv29p_Bet1p_Bos1p_complex Pre budding complex forming for soluble proteins, no gene assigned.
- KLMA_80225_OG_M1_COP_coated [endoplasmic reticulum] → KLMA 80225 OG M1 COP coated [cytoplasm]. KLMA_80225_OG_M1_COPII_common_ERGLA_Sec12p_Sar1p_Sec23p_Sec24p_Erv29p COPII formation, no gene assigned.
- H2O [cytoplasm] + GTP [cytoplasm] + KLMA 80225 OG M1 COP coated [cytoplasm] → H+ [cytoplasm] + phosphate [cytoplasm] + GDP [cytoplasm] + KLMA 80225 OG M1[Golgi] [Golgi]. KLMA_80225_OG_M1_COPII_common_ERGLA_Ypt1p_Uso1p_bug1p_Bet3p_Bet5p_Trs20p_Trs23p_Trs31p_Trs33p COPII fusion, no gene assigned.
- H2O[endoplasmic reticulum] + KLMA_80229_G3M9 [endoplasmic reticulum] → D-glucose[endoplasmic reticulum] + KLMA_80229_G2M9 [endoplasmic reticulum]. KLMA_80229_ERNG_FLI_NG_Cwh41p_complex ER Glycan trimming I, no gene assigned.
- H2O[endoplasmic reticulum] + KLMA_80229_G2M9 [endoplasmic reticulum] → D-glucose[endoplasmic reticulum] + KLMA_80229_G1M9 [endoplasmic reticulum]. KLMA_80229_ERNG_FLII_NG_Rot2p_complex ER Glycan trimming II, no gene assigned.
- H2O[endoplasmic reticulum] + KLMA_80229_G1M9 [endoplasmic reticulum] → D-glucose[endoplasmic reticulum] + KLMA_80229_M9 [endoplasmic reticulum]. KLMA_80229_ERNG_FLIII_NG_Rot2p_complex ER Glycan trimming III, no gene assigned.
- H2O[endoplasmic reticulum] + KLMA_80229_M9 [endoplasmic reticulum] → D-mannose [endoplasmic reticulum] + KLMA_80229_M8 [endoplasmic reticulum]. KLMA_80229_ERNG_FLIV_NG_Mns1p_complex ER demanosylation I, no gene assigned.
- H2O[endoplasmic reticulum] + GTP [endoplasmic reticulum] + KLMA_80229_M8 [endoplasmic reticulum] → H+[endoplasmic reticulum] + GDP [endoplasmic reticulum] + phosphate [endoplasmic reticulum] + KLMA_80229_M8_COP_coated [endoplasmic reticulum]. KLMA_80229_M8_COPII_TransM_ERGL1B_sec_Sec12p_Sar1p_Sec23p_Sec24p_Bet1p_Bos1p_complex Pre budding complex forming for soluble proteins, no gene assigned.
- KLMA_80229_M8_COP_coated [endoplasmic reticulum] → KLMA 80229 M8 COP coated [cytoplasm]. KLMA_80229_M8_COPII_common_ERGLA_Sec12p_Sar1p_Sec23p_Sec24p_Erv29p COPII formation, no gene assigned.
- H2O [cytoplasm] + GTP [cytoplasm] + KLMA 80229 M8 COP coated [cytoplasm] → H+ [cytoplasm] + phosphate [cytoplasm] + GDP [cytoplasm] + KLMA 80229 M8[Golgi] [Golgi]. KLMA_80229_M8_COPII_common_ERGLA_Ypt1p_Uso1p_bug1p_Bet3p_Bet5p_Trs20p_Trs23p_Trs31p_Trs33p COPII fusion, no gene assigned.
- 3 H2O[endoplasmic reticulum] + 3 ATP [endoplasmic reticulum] + KLMA_80229_M9 [endoplasmic reticulum] → 3 H+[endoplasmic reticulum] + 3 phosphate [endoplasmic reticulum] + 3 ADP [endoplasmic reticulum] + KLMA_80229_M9_misf [endoplasmic reticulum]. KLMA 80229 M9 ERAD misfold sec Kar2p complex, no gene assigned.
- H2O[endoplasmic reticulum] + KLMA_80229_M9_misf_G1 [endoplasmic reticulum] → D-mannose [endoplasmic reticulum] + KLMA_80229_M9_misf_G2 [endoplasmic reticulum]. KLMA_80229_M9_ER demanosylation_s_ERAD3A_sec_Mns1p_complex, no gene assigned.
- H2O[endoplasmic reticulum] + KLMA_80229_M9_misf_G2 [endoplasmic reticulum] → D-mannose [endoplasmic reticulum] + KLMA_80229_M9_misf_G3 [endoplasmic reticulum]. KLMA_80229_M9_ERNG_FL_NG_Htm1p_Pdi1P complex ER demanosylation, no gene assigned.
- 30 H2O[endoplasmic reticulum] + 30 ATP [endoplasmic reticulum] + KLMA_80229_M9_misf2 [endoplasmic reticulum] → 30 H+[endoplasmic reticulum] + 30 phosphate [endoplasmic reticulum] + 30 ADP [endoplasmic reticulum] + KLMA_80229_M9_misfolding_acc [endoplasmic reticulum]. KLMA 80229 M9 cycle accumulation sec acc kar2p complex, no gene assigned.
- H2O[endoplasmic reticulum] + KLMA_80235_GPI_G2 [endoplasmic reticulum] → oleate [endoplasmic reticulum] + KLMA_80235_GPI_G3 [endoplasmic reticulum]. KLMA_80235_GPI_removal of the unsaturated acyl chain at the sn-2 position of diacylglycerol to form lyso-GPI_Per1p, no gene assigned.
- H2O[endoplasmic reticulum] + KLMA_80235_GPI_G6_misf_G3 [endoplasmic reticulum] → 6-O-2-O-alpha-D-mannosyl-(1-2)-{alpha-D-mannosyl-2-O-((2-aminoethyl)phosphoryl)-(1-2)-alpha-D-mannosyl-(1-6)-2-O-((2-aminoethyl)phosphoryl)-alpha-D-mannosyl-(1-4)-alpha-D-glucosaminyl}-O-inositol-P-ceramide C (C26) [endoplasmic reticulum] + KLMA_80235_GPI_G6_misf_G4 [endoplasmic reticulum]. KLMA 80235 GPI G6 GPImisfoldII, no gene assigned.
- 70 H2O[endoplasmic reticulum] + 70 ATP [endoplasmic reticulum] + KLMA_80235_GPI_G6_misf2 [endoplasmic reticulum] → 70 H+[endoplasmic reticulum] + 70 phosphate [endoplasmic reticulum] + 70 ADP [endoplasmic reticulum] + KLMA_80235_GPI_G6_misfolding_acc [endoplasmic reticulum]. KLMA 80235 GPI G6 cycle accumulation sec acc kar2p complex, no gene assigned.
- 7 H2O[endoplasmic reticulum] + 7 ATP [endoplasmic reticulum] + KLMA_80238 [endoplasmic reticulum] → 7 H+[endoplasmic reticulum] + 7 phosphate [endoplasmic reticulum] + 7 ADP [endoplasmic reticulum] + KLMA_80238_misf [endoplasmic reticulum]. KLMA 80238 ERAD misfold sec Kar2p complex, no gene assigned.
- 70 H2O[endoplasmic reticulum] + 70 ATP [endoplasmic reticulum] + KLMA_80238_misf2 [endoplasmic reticulum] → 70 H+[endoplasmic reticulum] + 70 phosphate [endoplasmic reticulum] + 70 ADP [endoplasmic reticulum] + KLMA_80238_misfolding_acc [endoplasmic reticulum]. KLMA 80238 cycle accumulation sec acc kar2p complex, no gene assigned.
- H2O[endoplasmic reticulum] + GTP [endoplasmic reticulum] + KLMA_80238 [endoplasmic reticulum] → H+[endoplasmic reticulum] + GDP [endoplasmic reticulum] + phosphate [endoplasmic reticulum] + KLMA_80238_COP_coated [endoplasmic reticulum]. KLMA_80238_s_COPII_normal_ERGL1A_sec_Sec12p_Sar1p_Sec23p_Sec24p_Erv29p_Bet1p_Bos1p_complex Pre budding complex forming for soluble proteins, no gene assigned.
- KLMA_80238_COP_coated [endoplasmic reticulum] → KLMA 80238 COP coated [cytoplasm]. KLMA_80238_COPII_common_ERGLA_Sec12p_Sar1p_Sec23p_Sec24p_Erv29p COPII formation, no gene assigned.
- H2O [cytoplasm] + GTP [cytoplasm] + KLMA 80238 COP coated [cytoplasm] → H+ [cytoplasm] + phosphate [cytoplasm] + GDP [cytoplasm] + KLMA_80238[Golgi] [Golgi]. KLMA_80238_COPII_common_ERGLA_Ypt1p_Uso1p_bug1p_Bet3p_Bet5p_Trs20p_Trs23p_Trs31p_Trs33p COPII fusion, no gene assigned.
- 14 H2O[endoplasmic reticulum] + 14 ATP [endoplasmic reticulum] + KLMA_80273 [endoplasmic reticulum] → 14 H+[endoplasmic reticulum] + 14 phosphate [endoplasmic reticulum] + 14 ADP [endoplasmic reticulum] + KLMA_80273_misf [endoplasmic reticulum]. KLMA 80273 ERAD misfold sec Kar2p complex, no gene assigned.
- 140 H2O[endoplasmic reticulum] + 140 ATP [endoplasmic reticulum] + KLMA_80273_misf2 [endoplasmic reticulum] → 140 H+[endoplasmic reticulum] + 140 phosphate [endoplasmic reticulum] + 140 ADP [endoplasmic reticulum] + KLMA_80273_misfolding_acc [endoplasmic reticulum]. KLMA 80273 cycle accumulation sec acc kar2p complex, no gene assigned.
- H2O[endoplasmic reticulum] + GTP [endoplasmic reticulum] + KLMA_80273 [endoplasmic reticulum] → H+[endoplasmic reticulum] + GDP [endoplasmic reticulum] + phosphate [endoplasmic reticulum] + KLMA_80273_COP_coated [endoplasmic reticulum]. KLMA_80273_COPII_TransM_ERGL1B_sec_Sec12p_Sar1p_Sec23p_Sec24p_Bet1p_Bos1p_complex Pre budding complex forming for soluble proteins, no gene assigned.
- KLMA_80273_COP_coated [endoplasmic reticulum] → KLMA 80273 COP coated [cytoplasm]. KLMA_80273_COPII_common_ERGLA_Sec12p_Sar1p_Sec23p_Sec24p_Erv29p COPII formation, no gene assigned.
- H2O [cytoplasm] + GTP [cytoplasm] + KLMA 80273 COP coated [cytoplasm] → H+ [cytoplasm] + phosphate [cytoplasm] + GDP [cytoplasm] + KLMA_80273[Golgi] [Golgi]. KLMA_80273_COPII_common_ERGLA_Ypt1p_Uso1p_bug1p_Bet3p_Bet5p_Trs20p_Trs23p_Trs31p_Trs33p COPII fusion, no gene assigned.
- 3 H2O[endoplasmic reticulum] + KLMA_80276_G3M9 [endoplasmic reticulum] → 3 D-glucose[endoplasmic reticulum] + KLMA_80276_G2M9 [endoplasmic reticulum]. KLMA_80276_ERNG_FLI_NG_Cwh41p_complex ER Glycan trimming I, no gene assigned.
- 3 H2O[endoplasmic reticulum] + KLMA_80276_G2M9 [endoplasmic reticulum] → 3 D-glucose[endoplasmic reticulum] + KLMA_80276_G1M9 [endoplasmic reticulum]. KLMA_80276_ERNG_FLII_NG_Rot2p_complex ER Glycan trimming II, no gene assigned.
- 3 H2O[endoplasmic reticulum] + KLMA_80276_G1M9 [endoplasmic reticulum] → 3 D-glucose[endoplasmic reticulum] + KLMA_80276_M9 [endoplasmic reticulum]. KLMA_80276_ERNG_FLIII_NG_Rot2p_complex ER Glycan trimming III, no gene assigned.
- 3 H2O[endoplasmic reticulum] + KLMA_80276_M9 [endoplasmic reticulum] → 3 D-mannose [endoplasmic reticulum] + KLMA_80276_M8 [endoplasmic reticulum]. KLMA_80276_ERNG_FLIV_NG_Mns1p_complex ER demanosylation I, no gene assigned.
- H2O[endoplasmic reticulum] + GTP [endoplasmic reticulum] + KLMA_80276_M8 [endoplasmic reticulum] → H+[endoplasmic reticulum] + GDP [endoplasmic reticulum] + phosphate [endoplasmic reticulum] + KLMA_80276_M8_COP_coated [endoplasmic reticulum]. KLMA_80276_M8_COPII_TransM_ERGL1B_sec_Sec12p_Sar1p_Sec23p_Sec24p_Bet1p_Bos1p_complex Pre budding complex forming for soluble proteins, no gene assigned.
- KLMA_80276_M8_COP_coated [endoplasmic reticulum] → KLMA 80276 M8 COP coated [cytoplasm]. KLMA_80276_M8_COPII_common_ERGLA_Sec12p_Sar1p_Sec23p_Sec24p_Erv29p COPII formation, no gene assigned.
- H2O [cytoplasm] + GTP [cytoplasm] + KLMA 80276 M8 COP coated [cytoplasm] → H+ [cytoplasm] + phosphate [cytoplasm] + GDP [cytoplasm] + KLMA 80276 M8[Golgi] [Golgi]. KLMA_80276_M8_COPII_common_ERGLA_Ypt1p_Uso1p_bug1p_Bet3p_Bet5p_Trs20p_Trs23p_Trs31p_Trs33p COPII fusion, no gene assigned.
- 11 H2O[endoplasmic reticulum] + 11 ATP [endoplasmic reticulum] + KLMA_80276_M9 [endoplasmic reticulum] → 11 H+[endoplasmic reticulum] + 11 phosphate [endoplasmic reticulum] + 11 ADP [endoplasmic reticulum] + KLMA_80276_M9_misf [endoplasmic reticulum]. KLMA 80276 M9 ERAD misfold sec Kar2p complex, no gene assigned.
- 6-O-2-O-((2-aminoethyl)phosphoryl)-alpha-D-mannosyl-(1-2)-{alpha-D-mannosyl-2-O-((2-aminoethyl)phosphoryl)-(1-2)-alpha-D-mannosyl-(1-6)-2-O-((2-aminoethyl)phosphoryl)-alpha-D-mannosyl-(1-4)-alpha-D-glucosaminyl}-O-acyl-1-phosphatidyl-1D-myo-inositol [endoplasmic reticulum] + KLMA_80122 [endoplasmic reticulum] → H2O[endoplasmic reticulum] + KLMA_80122_GPI_G1 [endoplasmic reticulum]. KLMA_80122_GPI_the luminal part of the protein is attached to a GPI anchor via a phosphoethanolaminethe luminal part of the protein is attached to a GPI anchor via a phosphoethanolamine_GPIR_complex, no gene assigned.
- KLMA_80122_GPI_G1 [endoplasmic reticulum] → palmitate [endoplasmic reticulum membrane] + KLMA_80122_GPI_G2 [endoplasmic reticulum]. KLMA_80122_GPI_removes the acyl chain from the inositol_Bst1p, no gene assigned.
- 3 H2O[endoplasmic reticulum] + KLMA_80276_M9_misf_G1 [endoplasmic reticulum] → 3 D-mannose [endoplasmic reticulum] + KLMA_80276_M9_misf_G2 [endoplasmic reticulum]. KLMA_80276_M9_ER demanosylation_s_ERAD3A_sec_Mns1p_complex, no gene assigned.
- 3 H2O[endoplasmic reticulum] + KLMA_80276_M9_misf_G2 [endoplasmic reticulum] → 3 D-mannose [endoplasmic reticulum] + KLMA_80276_M9_misf_G3 [endoplasmic reticulum]. KLMA_80276_M9_ERNG_FL_NG_Htm1p_Pdi1P complex ER demanosylation, no gene assigned.
- 110 H2O[endoplasmic reticulum] + 110 ATP [endoplasmic reticulum] + KLMA_80276_M9_misf2 [endoplasmic reticulum] → 110 H+[endoplasmic reticulum] + 110 phosphate [endoplasmic reticulum] + 110 ADP [endoplasmic reticulum] + KLMA_80276_M9_misfolding_acc [endoplasmic reticulum]. KLMA 80276 M9 cycle accumulation sec acc kar2p complex, no gene assigned.
- H2O[endoplasmic reticulum] + KLMA_80292_G3M9 [endoplasmic reticulum] → D-glucose[endoplasmic reticulum] + KLMA_80292_G2M9 [endoplasmic reticulum]. KLMA_80292_ERNG_FLI_NG_Cwh41p_complex ER Glycan trimming I, no gene assigned.
- H2O[endoplasmic reticulum] + KLMA_80292_G2M9 [endoplasmic reticulum] → D-glucose[endoplasmic reticulum] + KLMA_80292_G1M9 [endoplasmic reticulum]. KLMA_80292_ERNG_FLII_NG_Rot2p_complex ER Glycan trimming II, no gene assigned.
- H2O[endoplasmic reticulum] + KLMA_80292_G1M9 [endoplasmic reticulum] → D-glucose[endoplasmic reticulum] + KLMA_80292_M9 [endoplasmic reticulum]. KLMA_80292_ERNG_FLIII_NG_Rot2p_complex ER Glycan trimming III, no gene assigned.
- H2O[endoplasmic reticulum] + KLMA_80292_M9 [endoplasmic reticulum] → D-mannose [endoplasmic reticulum] + KLMA_80292_M8 [endoplasmic reticulum]. KLMA_80292_ERNG_FLIV_NG_Mns1p_complex ER demanosylation I, no gene assigned.
- H2O[endoplasmic reticulum] + GTP [endoplasmic reticulum] + KLMA_80292_M8 [endoplasmic reticulum] → H+[endoplasmic reticulum] + GDP [endoplasmic reticulum] + phosphate [endoplasmic reticulum] + KLMA_80292_M8_COP_coated [endoplasmic reticulum]. KLMA_80292_M8_COPII_TransM_ERGL1B_sec_Sec12p_Sar1p_Sec23p_Sec24p_Bet1p_Bos1p_complex Pre budding complex forming for soluble proteins, no gene assigned.
- KLMA_80292_M8_COP_coated [endoplasmic reticulum] → KLMA 80292 M8 COP coated [cytoplasm]. KLMA_80292_M8_COPII_common_ERGLA_Sec12p_Sar1p_Sec23p_Sec24p_Erv29p COPII formation, no gene assigned.
- H2O [cytoplasm] + GTP [cytoplasm] + KLMA 80292 M8 COP coated [cytoplasm] → H+ [cytoplasm] + phosphate [cytoplasm] + GDP [cytoplasm] + KLMA 80292 M8[Golgi] [Golgi]. KLMA_80292_M8_COPII_common_ERGLA_Ypt1p_Uso1p_bug1p_Bet3p_Bet5p_Trs20p_Trs23p_Trs31p_Trs33p COPII fusion, no gene assigned.
- 13 H2O[endoplasmic reticulum] + 13 ATP [endoplasmic reticulum] + KLMA_80292_M9 [endoplasmic reticulum] → 13 H+[endoplasmic reticulum] + 13 phosphate [endoplasmic reticulum] + 13 ADP [endoplasmic reticulum] + KLMA_80292_M9_misf [endoplasmic reticulum]. KLMA 80292 M9 ERAD misfold sec Kar2p complex, no gene assigned.
- H2O[endoplasmic reticulum] + KLMA_80292_M9_misf_G1 [endoplasmic reticulum] → D-mannose [endoplasmic reticulum] + KLMA_80292_M9_misf_G2 [endoplasmic reticulum]. KLMA_80292_M9_ER demanosylation_s_ERAD3A_sec_Mns1p_complex, no gene assigned.
- H2O[endoplasmic reticulum] + KLMA_80292_M9_misf_G2 [endoplasmic reticulum] → D-mannose [endoplasmic reticulum] + KLMA_80292_M9_misf_G3 [endoplasmic reticulum]. KLMA_80292_M9_ERNG_FL_NG_Htm1p_Pdi1P complex ER demanosylation, no gene assigned.
- 130 H2O[endoplasmic reticulum] + 130 ATP [endoplasmic reticulum] + KLMA_80292_M9_misf2 [endoplasmic reticulum] → 130 H+[endoplasmic reticulum] + 130 phosphate [endoplasmic reticulum] + 130 ADP [endoplasmic reticulum] + KLMA_80292_M9_misfolding_acc [endoplasmic reticulum]. KLMA 80292 M9 cycle accumulation sec acc kar2p complex, no gene assigned.
- 2 H2O[endoplasmic reticulum] + 2 ATP [endoplasmic reticulum] + KLMA_80322_OG_M1 [endoplasmic reticulum] → 2 H+[endoplasmic reticulum] + 2 phosphate [endoplasmic reticulum] + 2 ADP [endoplasmic reticulum] + KLMA_80322_OG_M1_misf [endoplasmic reticulum]. KLMA 80322 OG M1 ERAD misfold sec Kar2p complex, no gene assigned.
- 20 H2O[endoplasmic reticulum] + 20 ATP [endoplasmic reticulum] + KLMA_80322_OG_M1_misf2 [endoplasmic reticulum] → 20 H+[endoplasmic reticulum] + 20 phosphate [endoplasmic reticulum] + 20 ADP [endoplasmic reticulum] + KLMA_80322_OG_M1_misfolding_acc [endoplasmic reticulum]. KLMA 80322 OG M1 cycle accumulation sec acc kar2p complex, no gene assigned.
- H2O[endoplasmic reticulum] + GTP [endoplasmic reticulum] + KLMA_80322_OG_M1 [endoplasmic reticulum] → H+[endoplasmic reticulum] + GDP [endoplasmic reticulum] + phosphate [endoplasmic reticulum] + KLMA_80322_OG_M1_COP_coated [endoplasmic reticulum]. KLMA_80322_OG_M1_COPII_TransM_ERGL1B_sec_Sec12p_Sar1p_Sec23p_Sec24p_Bet1p_Bos1p_complex Pre budding complex forming for soluble proteins, no gene assigned.
- KLMA_80322_OG_M1_COP_coated [endoplasmic reticulum] → KLMA 80322 OG M1 COP coated [cytoplasm]. KLMA_80322_OG_M1_COPII_common_ERGLA_Sec12p_Sar1p_Sec23p_Sec24p_Erv29p COPII formation, no gene assigned.
- H2O [cytoplasm] + GTP [cytoplasm] + KLMA 80322 OG M1 COP coated [cytoplasm] → H+ [cytoplasm] + phosphate [cytoplasm] + GDP [cytoplasm] + KLMA 80322 OG M1[Golgi] [Golgi]. KLMA_80322_OG_M1_COPII_common_ERGLA_Ypt1p_Uso1p_bug1p_Bet3p_Bet5p_Trs20p_Trs23p_Trs31p_Trs33p COPII fusion, no gene assigned.
- H2O[endoplasmic reticulum] + KLMA_80337_GPI_G2 [endoplasmic reticulum] → oleate [endoplasmic reticulum] + KLMA_80337_GPI_G3 [endoplasmic reticulum]. KLMA_80337_GPI_removal of the unsaturated acyl chain at the sn-2 position of diacylglycerol to form lyso-GPI_Per1p, no gene assigned.
- H2O[endoplasmic reticulum] + KLMA_80337_GPI_G6_misf_G3 [endoplasmic reticulum] → 6-O-2-O-alpha-D-mannosyl-(1-2)-{alpha-D-mannosyl-2-O-((2-aminoethyl)phosphoryl)-(1-2)-alpha-D-mannosyl-(1-6)-2-O-((2-aminoethyl)phosphoryl)-alpha-D-mannosyl-(1-4)-alpha-D-glucosaminyl}-O-inositol-P-ceramide C (C26) [endoplasmic reticulum] + KLMA_80337_GPI_G6_misf_G4 [endoplasmic reticulum]. KLMA 80337 GPI G6 GPImisfoldII, no gene assigned.
- 20 H2O[endoplasmic reticulum] + 20 ATP [endoplasmic reticulum] + KLMA_80337_GPI_G6_misf2 [endoplasmic reticulum] → 20 H+[endoplasmic reticulum] + 20 phosphate [endoplasmic reticulum] + 20 ADP [endoplasmic reticulum] + KLMA_80337_GPI_G6_misfolding_acc [endoplasmic reticulum]. KLMA 80337 GPI G6 cycle accumulation sec acc kar2p complex, no gene assigned.
- H2O[endoplasmic reticulum] + KLMA_80379_G3M9 [endoplasmic reticulum] → D-glucose[endoplasmic reticulum] + KLMA_80379_G2M9 [endoplasmic reticulum]. KLMA_80379_ERNG_FLI_NG_Cwh41p_complex ER Glycan trimming I, no gene assigned.
- H2O[endoplasmic reticulum] + KLMA_80379_G2M9 [endoplasmic reticulum] → D-glucose[endoplasmic reticulum] + KLMA_80379_G1M9 [endoplasmic reticulum]. KLMA_80379_ERNG_FLII_NG_Rot2p_complex ER Glycan trimming II, no gene assigned.
- H2O[endoplasmic reticulum] + KLMA_80379_G1M9 [endoplasmic reticulum] → D-glucose[endoplasmic reticulum] + KLMA_80379_M9 [endoplasmic reticulum]. KLMA_80379_ERNG_FLIII_NG_Rot2p_complex ER Glycan trimming III, no gene assigned.
- H2O[endoplasmic reticulum] + KLMA_80379_M9 [endoplasmic reticulum] → D-mannose [endoplasmic reticulum] + KLMA_80379_M8 [endoplasmic reticulum]. KLMA_80379_ERNG_FLIV_NG_Mns1p_complex ER demanosylation I, no gene assigned.
- H2O[endoplasmic reticulum] + GTP [endoplasmic reticulum] + KLMA_80379_M8 [endoplasmic reticulum] → H+[endoplasmic reticulum] + GDP [endoplasmic reticulum] + phosphate [endoplasmic reticulum] + KLMA_80379_M8_COP_coated [endoplasmic reticulum]. KLMA_80379_M8_COPII_TransM_ERGL1B_sec_Sec12p_Sar1p_Sec23p_Sec24p_Bet1p_Bos1p_complex Pre budding complex forming for soluble proteins, no gene assigned.
- KLMA_80379_M8_COP_coated [endoplasmic reticulum] → KLMA 80379 M8 COP coated [cytoplasm]. KLMA_80379_M8_COPII_common_ERGLA_Sec12p_Sar1p_Sec23p_Sec24p_Erv29p COPII formation, no gene assigned.
- H2O [cytoplasm] + GTP [cytoplasm] + KLMA 80379 M8 COP coated [cytoplasm] → H+ [cytoplasm] + phosphate [cytoplasm] + GDP [cytoplasm] + KLMA 80379 M8[Golgi] [Golgi]. KLMA_80379_M8_COPII_common_ERGLA_Ypt1p_Uso1p_bug1p_Bet3p_Bet5p_Trs20p_Trs23p_Trs31p_Trs33p COPII fusion, no gene assigned.
- 12 H2O[endoplasmic reticulum] + 12 ATP [endoplasmic reticulum] + KLMA_80379_M9 [endoplasmic reticulum] → 12 H+[endoplasmic reticulum] + 12 phosphate [endoplasmic reticulum] + 12 ADP [endoplasmic reticulum] + KLMA_80379_M9_misf [endoplasmic reticulum]. KLMA 80379 M9 ERAD misfold sec Kar2p complex, no gene assigned.
- H2O[endoplasmic reticulum] + KLMA_80379_M9_misf_G1 [endoplasmic reticulum] → D-mannose [endoplasmic reticulum] + KLMA_80379_M9_misf_G2 [endoplasmic reticulum]. KLMA_80379_M9_ER demanosylation_s_ERAD3A_sec_Mns1p_complex, no gene assigned.
- H2O[endoplasmic reticulum] + KLMA_80379_M9_misf_G2 [endoplasmic reticulum] → D-mannose [endoplasmic reticulum] + KLMA_80379_M9_misf_G3 [endoplasmic reticulum]. KLMA_80379_M9_ERNG_FL_NG_Htm1p_Pdi1P complex ER demanosylation, no gene assigned.
- 120 H2O[endoplasmic reticulum] + 120 ATP [endoplasmic reticulum] + KLMA_80379_M9_misf2 [endoplasmic reticulum] → 120 H+[endoplasmic reticulum] + 120 phosphate [endoplasmic reticulum] + 120 ADP [endoplasmic reticulum] + KLMA_80379_M9_misfolding_acc [endoplasmic reticulum]. KLMA 80379 M9 cycle accumulation sec acc kar2p complex, no gene assigned.
- 14 H2O[endoplasmic reticulum] + 14 ATP [endoplasmic reticulum] + KLMA_80389 [endoplasmic reticulum] → 14 H+[endoplasmic reticulum] + 14 phosphate [endoplasmic reticulum] + 14 ADP [endoplasmic reticulum] + KLMA_80389_misf [endoplasmic reticulum]. KLMA 80389 ERAD misfold sec Kar2p complex, no gene assigned.
- 140 H2O[endoplasmic reticulum] + 140 ATP [endoplasmic reticulum] + KLMA_80389_misf2 [endoplasmic reticulum] → 140 H+[endoplasmic reticulum] + 140 phosphate [endoplasmic reticulum] + 140 ADP [endoplasmic reticulum] + KLMA_80389_misfolding_acc [endoplasmic reticulum]. KLMA 80389 cycle accumulation sec acc kar2p complex, no gene assigned.
- H2O[endoplasmic reticulum] + GTP [endoplasmic reticulum] + KLMA_80389 [endoplasmic reticulum] → H+[endoplasmic reticulum] + GDP [endoplasmic reticulum] + phosphate [endoplasmic reticulum] + KLMA_80389_COP_coated [endoplasmic reticulum]. KLMA_80389_COPII_TransM_ERGL1B_sec_Sec12p_Sar1p_Sec23p_Sec24p_Bet1p_Bos1p_complex Pre budding complex forming for soluble proteins, no gene assigned.
- KLMA_80389_COP_coated [endoplasmic reticulum] → KLMA 80389 COP coated [cytoplasm]. KLMA_80389_COPII_common_ERGLA_Sec12p_Sar1p_Sec23p_Sec24p_Erv29p COPII formation, no gene assigned.
- H2O [cytoplasm] + GTP [cytoplasm] + KLMA 80389 COP coated [cytoplasm] → H+ [cytoplasm] + phosphate [cytoplasm] + GDP [cytoplasm] + KLMA_80389[Golgi] [Golgi]. KLMA_80389_COPII_common_ERGLA_Ypt1p_Uso1p_bug1p_Bet3p_Bet5p_Trs20p_Trs23p_Trs31p_Trs33p COPII fusion, no gene assigned.
- 14 H2O[endoplasmic reticulum] + 14 ATP [endoplasmic reticulum] + KLMA_80411 [endoplasmic reticulum] → 14 H+[endoplasmic reticulum] + 14 phosphate [endoplasmic reticulum] + 14 ADP [endoplasmic reticulum] + KLMA_80411_misf [endoplasmic reticulum]. KLMA 80411 ERAD misfold sec Kar2p complex, no gene assigned.
- 140 H2O[endoplasmic reticulum] + 140 ATP [endoplasmic reticulum] + KLMA_80411_misf2 [endoplasmic reticulum] → 140 H+[endoplasmic reticulum] + 140 phosphate [endoplasmic reticulum] + 140 ADP [endoplasmic reticulum] + KLMA_80411_misfolding_acc [endoplasmic reticulum]. KLMA 80411 cycle accumulation sec acc kar2p complex, no gene assigned.
- H2O[endoplasmic reticulum] + GTP [endoplasmic reticulum] + KLMA_80411 [endoplasmic reticulum] → H+[endoplasmic reticulum] + GDP [endoplasmic reticulum] + phosphate [endoplasmic reticulum] + KLMA_80411_COP_coated [endoplasmic reticulum]. KLMA_80411_COPII_TransM_ERGL1B_sec_Sec12p_Sar1p_Sec23p_Sec24p_Bet1p_Bos1p_complex Pre budding complex forming for soluble proteins, no gene assigned.
- KLMA_80411_COP_coated [endoplasmic reticulum] → KLMA 80411 COP coated [cytoplasm]. KLMA_80411_COPII_common_ERGLA_Sec12p_Sar1p_Sec23p_Sec24p_Erv29p COPII formation, no gene assigned.
- H2O [cytoplasm] + GTP [cytoplasm] + KLMA 80411 COP coated [cytoplasm] → H+ [cytoplasm] + phosphate [cytoplasm] + GDP [cytoplasm] + KLMA_80411[Golgi] [Golgi]. KLMA_80411_COPII_common_ERGLA_Ypt1p_Uso1p_bug1p_Bet3p_Bet5p_Trs20p_Trs23p_Trs31p_Trs33p COPII fusion, no gene assigned.
- 8 H2O[endoplasmic reticulum] + KLMA_80415_G3M9 [endoplasmic reticulum] → 8 D-glucose[endoplasmic reticulum] + KLMA_80415_G2M9 [endoplasmic reticulum]. KLMA_80415_ERNG_FLI_NG_Cwh41p_complex ER Glycan trimming I, no gene assigned.
- 8 H2O[endoplasmic reticulum] + KLMA_80415_G2M9 [endoplasmic reticulum] → 8 D-glucose[endoplasmic reticulum] + KLMA_80415_G1M9 [endoplasmic reticulum]. KLMA_80415_ERNG_FLII_NG_Rot2p_complex ER Glycan trimming II, no gene assigned.
- 8 H2O[endoplasmic reticulum] + KLMA_80415_G1M9 [endoplasmic reticulum] → 8 D-glucose[endoplasmic reticulum] + KLMA_80415_M9 [endoplasmic reticulum]. KLMA_80415_ERNG_FLIII_NG_Rot2p_complex ER Glycan trimming III, no gene assigned.
- 8 H2O[endoplasmic reticulum] + KLMA_80415_M9 [endoplasmic reticulum] → 8 D-mannose [endoplasmic reticulum] + KLMA_80415_M8 [endoplasmic reticulum]. KLMA_80415_ERNG_FLIV_NG_Mns1p_complex ER demanosylation I, no gene assigned.
- H2O[endoplasmic reticulum] + GTP [endoplasmic reticulum] + KLMA_80415_M8 [endoplasmic reticulum] → H+[endoplasmic reticulum] + GDP [endoplasmic reticulum] + phosphate [endoplasmic reticulum] + KLMA_80415_M8_COP_coated [endoplasmic reticulum]. KLMA_80415_M8_COPII_TransM_ERGL1B_sec_Sec12p_Sar1p_Sec23p_Sec24p_Bet1p_Bos1p_complex Pre budding complex forming for soluble proteins, no gene assigned.
- KLMA_80415_M8_COP_coated [endoplasmic reticulum] → KLMA 80415 M8 COP coated [cytoplasm]. KLMA_80415_M8_COPII_common_ERGLA_Sec12p_Sar1p_Sec23p_Sec24p_Erv29p COPII formation, no gene assigned.
- H2O [cytoplasm] + GTP [cytoplasm] + KLMA 80415 M8 COP coated [cytoplasm] → H+ [cytoplasm] + phosphate [cytoplasm] + GDP [cytoplasm] + KLMA 80415 M8[Golgi] [Golgi]. KLMA_80415_M8_COPII_common_ERGLA_Ypt1p_Uso1p_bug1p_Bet3p_Bet5p_Trs20p_Trs23p_Trs31p_Trs33p COPII fusion, no gene assigned.
- 33 H2O[endoplasmic reticulum] + 33 ATP [endoplasmic reticulum] + KLMA_80415_M9 [endoplasmic reticulum] → 33 H+[endoplasmic reticulum] + 33 phosphate [endoplasmic reticulum] + 33 ADP [endoplasmic reticulum] + KLMA_80415_M9_misf [endoplasmic reticulum]. KLMA 80415 M9 ERAD misfold sec Kar2p complex, no gene assigned.
- 8 H2O[endoplasmic reticulum] + KLMA_80415_M9_misf_G1 [endoplasmic reticulum] → 8 D-mannose [endoplasmic reticulum] + KLMA_80415_M9_misf_G2 [endoplasmic reticulum]. KLMA_80415_M9_ER demanosylation_s_ERAD3A_sec_Mns1p_complex, no gene assigned.
- 8 H2O[endoplasmic reticulum] + KLMA_80415_M9_misf_G2 [endoplasmic reticulum] → 8 D-mannose [endoplasmic reticulum] + KLMA_80415_M9_misf_G3 [endoplasmic reticulum]. KLMA_80415_M9_ERNG_FL_NG_Htm1p_Pdi1P complex ER demanosylation, no gene assigned.
- 330 H2O[endoplasmic reticulum] + 330 ATP [endoplasmic reticulum] + KLMA_80415_M9_misf2 [endoplasmic reticulum] → 330 H+[endoplasmic reticulum] + 330 phosphate [endoplasmic reticulum] + 330 ADP [endoplasmic reticulum] + KLMA_80415_M9_misfolding_acc [endoplasmic reticulum]. KLMA 80415 M9 cycle accumulation sec acc kar2p complex, no gene assigned.
- 13 H2O[endoplasmic reticulum] + 13 ATP [endoplasmic reticulum] + KLMA_80416 [endoplasmic reticulum] → 13 H+[endoplasmic reticulum] + 13 phosphate [endoplasmic reticulum] + 13 ADP [endoplasmic reticulum] + KLMA_80416_misf [endoplasmic reticulum]. KLMA 80416 ERAD misfold sec Kar2p complex, no gene assigned.
- 130 H2O[endoplasmic reticulum] + 130 ATP [endoplasmic reticulum] + KLMA_80416_misf2 [endoplasmic reticulum] → 130 H+[endoplasmic reticulum] + 130 phosphate [endoplasmic reticulum] + 130 ADP [endoplasmic reticulum] + KLMA_80416_misfolding_acc [endoplasmic reticulum]. KLMA 80416 cycle accumulation sec acc kar2p complex, no gene assigned.
- H2O[endoplasmic reticulum] + GTP [endoplasmic reticulum] + KLMA_80416 [endoplasmic reticulum] → H+[endoplasmic reticulum] + GDP [endoplasmic reticulum] + phosphate [endoplasmic reticulum] + KLMA_80416_COP_coated [endoplasmic reticulum]. KLMA_80416_COPII_TransM_ERGL1B_sec_Sec12p_Sar1p_Sec23p_Sec24p_Bet1p_Bos1p_complex Pre budding complex forming for soluble proteins, no gene assigned.
- KLMA_80416_COP_coated [endoplasmic reticulum] → KLMA 80416 COP coated [cytoplasm]. KLMA_80416_COPII_common_ERGLA_Sec12p_Sar1p_Sec23p_Sec24p_Erv29p COPII formation, no gene assigned.
- H2O [cytoplasm] + GTP [cytoplasm] + KLMA 80416 COP coated [cytoplasm] → H+ [cytoplasm] + phosphate [cytoplasm] + GDP [cytoplasm] + KLMA_80416[Golgi] [Golgi]. KLMA_80416_COPII_common_ERGLA_Ypt1p_Uso1p_bug1p_Bet3p_Bet5p_Trs20p_Trs23p_Trs31p_Trs33p COPII fusion, no gene assigned.
- 13 H2O[endoplasmic reticulum] + 13 ATP [endoplasmic reticulum] + KLMA_80427 [endoplasmic reticulum] → 13 H+[endoplasmic reticulum] + 13 phosphate [endoplasmic reticulum] + 13 ADP [endoplasmic reticulum] + KLMA_80427_misf [endoplasmic reticulum]. KLMA 80427 ERAD misfold sec Kar2p complex, no gene assigned.
- 130 H2O[endoplasmic reticulum] + 130 ATP [endoplasmic reticulum] + KLMA_80427_misf2 [endoplasmic reticulum] → 130 H+[endoplasmic reticulum] + 130 phosphate [endoplasmic reticulum] + 130 ADP [endoplasmic reticulum] + KLMA_80427_misfolding_acc [endoplasmic reticulum]. KLMA 80427 cycle accumulation sec acc kar2p complex, no gene assigned.
- H2O[endoplasmic reticulum] + GTP [endoplasmic reticulum] + KLMA_80427 [endoplasmic reticulum] → H+[endoplasmic reticulum] + GDP [endoplasmic reticulum] + phosphate [endoplasmic reticulum] + KLMA_80427_COP_coated [endoplasmic reticulum]. KLMA_80427_COPII_TransM_ERGL1B_sec_Sec12p_Sar1p_Sec23p_Sec24p_Bet1p_Bos1p_complex Pre budding complex forming for soluble proteins, no gene assigned.
- KLMA_80427_COP_coated [endoplasmic reticulum] → KLMA 80427 COP coated [cytoplasm]. KLMA_80427_COPII_common_ERGLA_Sec12p_Sar1p_Sec23p_Sec24p_Erv29p COPII formation, no gene assigned.
- H2O [cytoplasm] + GTP [cytoplasm] + KLMA 80427 COP coated [cytoplasm] → H+ [cytoplasm] + phosphate [cytoplasm] + GDP [cytoplasm] + KLMA_80427[Golgi] [Golgi]. KLMA_80427_COPII_common_ERGLA_Ypt1p_Uso1p_bug1p_Bet3p_Bet5p_Trs20p_Trs23p_Trs31p_Trs33p COPII fusion, no gene assigned.
- 6 H2O[endoplasmic reticulum] + 6 ATP [endoplasmic reticulum] + KLMA_90002_OG_M1 [endoplasmic reticulum] → 6 H+[endoplasmic reticulum] + 6 phosphate [endoplasmic reticulum] + 6 ADP [endoplasmic reticulum] + KLMA_90002_OG_M1_misf [endoplasmic reticulum]. KLMA 90002 OG M1 ERAD misfold sec Kar2p complex, no gene assigned.
- 6-O-2-O-((2-aminoethyl)phosphoryl)-alpha-D-mannosyl-(1-2)-{alpha-D-mannosyl-2-O-((2-aminoethyl)phosphoryl)-(1-2)-alpha-D-mannosyl-(1-6)-2-O-((2-aminoethyl)phosphoryl)-alpha-D-mannosyl-(1-4)-alpha-D-glucosaminyl}-O-acyl-1-phosphatidyl-1D-myo-inositol [endoplasmic reticulum] + KLMA_80235 [endoplasmic reticulum] → H2O[endoplasmic reticulum] + KLMA_80235_GPI_G1 [endoplasmic reticulum]. KLMA_80235_GPI_the luminal part of the protein is attached to a GPI anchor via a phosphoethanolaminethe luminal part of the protein is attached to a GPI anchor via a phosphoethanolamine_GPIR_complex, no gene assigned.
- KLMA_80235_GPI_G1 [endoplasmic reticulum] → palmitate [endoplasmic reticulum membrane] + KLMA_80235_GPI_G2 [endoplasmic reticulum]. KLMA_80235_GPI_removes the acyl chain from the inositol_Bst1p, no gene assigned.
- 60 H2O[endoplasmic reticulum] + 60 ATP [endoplasmic reticulum] + KLMA_90002_OG_M1_misf2 [endoplasmic reticulum] → 60 H+[endoplasmic reticulum] + 60 phosphate [endoplasmic reticulum] + 60 ADP [endoplasmic reticulum] + KLMA_90002_OG_M1_misfolding_acc [endoplasmic reticulum]. KLMA 90002 OG M1 cycle accumulation sec acc kar2p complex, no gene assigned.
- H2O[endoplasmic reticulum] + GTP [endoplasmic reticulum] + KLMA_90002_OG_M1 [endoplasmic reticulum] → H+[endoplasmic reticulum] + GDP [endoplasmic reticulum] + phosphate [endoplasmic reticulum] + KLMA_90002_OG_M1_COP_coated [endoplasmic reticulum]. KLMA_90002_OG_M1_COPII_TransM_ERGL1B_sec_Sec12p_Sar1p_Sec23p_Sec24p_Bet1p_Bos1p_complex Pre budding complex forming for soluble proteins, no gene assigned.
- KLMA_90002_OG_M1_COP_coated [endoplasmic reticulum] → KLMA 90002 OG M1 COP coated [cytoplasm]. KLMA_90002_OG_M1_COPII_common_ERGLA_Sec12p_Sar1p_Sec23p_Sec24p_Erv29p COPII formation, no gene assigned.
- H2O [cytoplasm] + GTP [cytoplasm] + KLMA 90002 OG M1 COP coated [cytoplasm] → H+ [cytoplasm] + phosphate [cytoplasm] + GDP [cytoplasm] + KLMA 90002 OG M1[Golgi] [Golgi]. KLMA_90002_OG_M1_COPII_common_ERGLA_Ypt1p_Uso1p_bug1p_Bet3p_Bet5p_Trs20p_Trs23p_Trs31p_Trs33p COPII fusion, no gene assigned.
- H2O[endoplasmic reticulum] + KLMA_90003_OG_M1_G3M9 [endoplasmic reticulum] → D-glucose[endoplasmic reticulum] + KLMA_90003_OG_M1_G2M9 [endoplasmic reticulum]. KLMA_90003_OG_M1_ERNG_FLI_NG_Cwh41p_complex ER Glycan trimming I, no gene assigned.
- H2O[endoplasmic reticulum] + KLMA_90003_OG_M1_G2M9 [endoplasmic reticulum] → D-glucose[endoplasmic reticulum] + KLMA_90003_OG_M1_G1M9 [endoplasmic reticulum]. KLMA_90003_OG_M1_ERNG_FLII_NG_Rot2p_complex ER Glycan trimming II, no gene assigned.
- H2O[endoplasmic reticulum] + KLMA_90003_OG_M1_G1M9 [endoplasmic reticulum] → D-glucose[endoplasmic reticulum] + KLMA_90003_OG_M1_M9 [endoplasmic reticulum]. KLMA_90003_OG_M1_ERNG_FLIII_NG_Rot2p_complex ER Glycan trimming III, no gene assigned.
- H2O[endoplasmic reticulum] + KLMA_90003_OG_M1_M9 [endoplasmic reticulum] → D-mannose [endoplasmic reticulum] + KLMA_90003_OG_M1_M8 [endoplasmic reticulum]. KLMA_90003_OG_M1_ERNG_FLIV_NG_Mns1p_complex ER demanosylation I, no gene assigned.
- H2O[endoplasmic reticulum] + GTP [endoplasmic reticulum] + KLMA_90003_OG_M1_M8 [endoplasmic reticulum] → H+[endoplasmic reticulum] + GDP [endoplasmic reticulum] + phosphate [endoplasmic reticulum] + KLMA_90003_OG_M1_M8_COP_coated [endoplasmic reticulum]. KLMA_90003_OG_M1_M8_COPII_TransM_ERGL1B_sec_Sec12p_Sar1p_Sec23p_Sec24p_Bet1p_Bos1p_complex Pre budding complex forming for soluble proteins, no gene assigned.
- KLMA_90003_OG_M1_M8_COP_coated [endoplasmic reticulum] → KLMA 90003 OG M1 M8 COP coated [cytoplasm]. KLMA_90003_OG_M1_M8_COPII_common_ERGLA_Sec12p_Sar1p_Sec23p_Sec24p_Erv29p COPII formation, no gene assigned.
- H2O [cytoplasm] + GTP [cytoplasm] + KLMA 90003 OG M1 M8 COP coated [cytoplasm] → H+ [cytoplasm] + phosphate [cytoplasm] + GDP [cytoplasm] + KLMA 90003 OG M1 M8[Golgi] [Golgi]. KLMA_90003_OG_M1_M8_COPII_common_ERGLA_Ypt1p_Uso1p_bug1p_Bet3p_Bet5p_Trs20p_Trs23p_Trs31p_Trs33p COPII fusion, no gene assigned.
- 10 H2O[endoplasmic reticulum] + 10 ATP [endoplasmic reticulum] + KLMA_90003_OG_M1_M9 [endoplasmic reticulum] → 10 H+[endoplasmic reticulum] + 10 phosphate [endoplasmic reticulum] + 10 ADP [endoplasmic reticulum] + KLMA_90003_OG_M1_M9_misf [endoplasmic reticulum]. KLMA 90003 OG M1 M9 ERAD misfold sec Kar2p complex, no gene assigned.
- H2O[endoplasmic reticulum] + KLMA_90003_OG_M1_M9_misf_G1 [endoplasmic reticulum] → D-mannose [endoplasmic reticulum] + KLMA_90003_OG_M1_M9_misf_G2 [endoplasmic reticulum]. KLMA_90003_OG_M1_M9_ER demanosylation_s_ERAD3A_sec_Mns1p_complex, no gene assigned.
- H2O[endoplasmic reticulum] + KLMA_90003_OG_M1_M9_misf_G2 [endoplasmic reticulum] → D-mannose [endoplasmic reticulum] + KLMA_90003_OG_M1_M9_misf_G3 [endoplasmic reticulum]. KLMA_90003_OG_M1_M9_ERNG_FL_NG_Htm1p_Pdi1P complex ER demanosylation, no gene assigned.
- 100 H2O[endoplasmic reticulum] + 100 ATP [endoplasmic reticulum] + KLMA_90003_OG_M1_M9_misf2 [endoplasmic reticulum] → 100 H+[endoplasmic reticulum] + 100 phosphate [endoplasmic reticulum] + 100 ADP [endoplasmic reticulum] + KLMA_90003_OG_M1_M9_misfolding_acc [endoplasmic reticulum]. KLMA 90003 OG M1 M9 cycle accumulation sec acc kar2p complex, no gene assigned.
- H2O[endoplasmic reticulum] + ATP [endoplasmic reticulum] + KLMA_90009 [endoplasmic reticulum] → H+[endoplasmic reticulum] + phosphate [endoplasmic reticulum] + ADP [endoplasmic reticulum] + KLMA_90009_misf [endoplasmic reticulum]. KLMA 90009 ERAD misfold sec Kar2p complex, no gene assigned.